# Cardiolipin Biosynthesis CL(18:1(9Z)/22:5(7Z,10Z,13Z,16Z,19Z)/20:5(5Z,8Z,11Z,14Z,17Z)/14:0) (SMP0655244)

Organism: Rattus norvegicus
Category: Metabolite Pathway / Metabolic

## Summary
Cardiolipin (CL) is an important component of the inner mitochondrial membrane where it constitutes about 20% of the total lipid composition. It is essential for the optimal function of numerous enzymes that are involved in mitochondrial energy metabolism (Wikipedia). Cardiolipin biosynthesis occurs mainly in the mitochondria, but there also exists an alternative synthesis route for CDP-diacylglycerol that takes place in the endoplasmic reticulum. This second route may supplement this pathway. All membrane-localized enzymes are coloured dark green in the image. First, dihydroxyacetone phosphate (or glycerone phosphate) from glycolysis is used by the cytosolic enzyme glycerol-3-phosphate dehydrogenase [NAD(+)] to synthesize sn-glycerol 3-phosphate. Second, the mitochondrial outer membrane enzyme glycerol-3-phosphate acyltransferase esterifies an acyl-group to the sn-1 position of sn-glycerol 3-phosphate to form 1-acyl-sn-glycerol 3-phosphate (lysophosphatidic acid or LPA). Third, the enzyme 1-acyl-sn-glycerol-3-phosphate acyltransferase converts LPA into phosphatidic acid (PA or 1,2-diacyl-sn-glycerol 3-phosphate) by esterifying an acyl-group to the sn-2 position of the glycerol backbone. PA is then transferred to the inner mitochondrial membrane to continue cardiolipin synthesis. Fourth, magnesium-dependent phosphatidate cytidylyltransferase catalyzes the conversion of PA into CDP-diacylglycerol. Fifth, CDP-diacylglycerol--glycerol-3-phosphate 3-phosphatidyltransferase synthesizes phosphatidylglycerophosphate (PGP). Sixth, phosphatidylglycerophosphatase and protein-tyrosine phosphatase dephosphorylates PGP to form phosphatidylglycerol (PG). Last, cardiolipin synthase catalyzes the synthesis of cardiolipin by transferring a phosphatidyl group from a second CDP-diacylglycerol to PG. It requires a divalent metal cation cofactor.

## References
PMID 15057822, PMID 22673903, PMID 15489334, PMID 15632090